L-tryptophan biosynthesis in Lachnospiraceae bacterium
Subsystem of Generated by homology with MetaCyc database (JunGeng/Microbiota-D3), a genome-scale metabolic model of Lachnospiraceae bacterium. It holds 6 reactions and 8 genes.

1. anthranilate synthase (ANTHRANSYN-RXN), EC 4.1.3.27
   chorismate + L-glutamine <-> anthranilate + L-glutamate + H+ + pyruvate  (system)
   Genes: WP_009256452.1 or WP_009256453.1 or WP_009256454.1

2. anthranilate phosphoribosyl transferase;anthranilate phosphoribosyltransferase (PRTRANS-RXN), EC 2.4.2.18
   N-(5-phosphoribosyl)-anthranilate + diphosphate <-> anthranilate + 5-phospho-alpha-D-ribose 1-diphosphate  (system)
   Genes: WP_009256452.1 or WP_009256453.1

3. phosphoribosylanthranilate isomerase (PRAISOM-RXN), EC 5.3.1.24
   N-(5-phosphoribosyl)-anthranilate -> 1-(o-carboxyphenylamino)-1'-deoxyribulose 5'-phosphate  (system)
   Genes: WP_009256450.1

4. indole-3-glycerol phosphate synthase (IGPSYN-RXN), EC 4.1.1.48
   1-(o-carboxyphenylamino)-1'-deoxyribulose 5'-phosphate + H+ -> CO2 + (1S,2R)-1-C-(indol-3-yl)glycerol 3-phosphate + H2O  (system)
   Genes: WP_009256451.1

5. Indole-3-glycerol phosphate lyase;;indoleglycerol phosphate aldolase;indole-3-glycerol phosphate lyase (RXN0-2381), EC 4.1.2.8
   (1S,2R)-1-C-(indol-3-yl)glycerol 3-phosphate <-> D-glyceraldehyde 3-phosphate + indole  (system)
   Genes: WP_009256448.1

6. tryptophan synthase;tryptophan synthase beta subunit dimer (RXN0-2382), EC 4.2.1.122
   indole + L-serine -> L-tryptophan + H2O  (system)
   Genes: WP_009250240.1 or WP_009256449.1

Genes: WP_009256451.1, WP_009250240.1, WP_009256449.1, WP_009256448.1, WP_009256452.1, WP_009256453.1, WP_009256454.1, WP_009256450.1